A KEGG organism pathway
Organism: Enterobacter sp. R4-368 (Prokaryotes > Bacteria > Enterobacteria > Enterobacter)
Derived from the reference map by orthology, which does not show that the pathway is active here.

[Genes]
H650_10360: hypothetical protein [K08311; EC 3.6.1.-]
rne (H650_24515): ribonuclease E [K08300; EC 3.1.26.12]
H650_16060: RNA helicase [K03732; EC 5.6.2.7]
eno (H650_20010): enolase [K01689; EC 4.2.1.11]
H650_12305: polynucleotide phosphorylase/polyadenylase [K00962; EC 2.7.7.8]
H650_22695: RNA helicase [K11927; EC 5.6.2.7]
H650_17565: exoribonuclease R [K12573; EC 3.1.13.1]
H650_12295: RNA helicase [K05592; EC 5.6.2.7]
H650_16240: ATP-dependent DNA helicase RecQ [K03654; EC 5.6.2.4]
rho (H650_16070): transcription termination factor Rho [K03628]
H650_15705: 6-phosphofructokinase [K00850; EC 2.7.1.11]
dnaK (H650_18990): molecular chaperone DnaK [K04043]
groEL (H650_17385): molecular chaperone GroEL [K04077; EC 5.6.1.7]
hfq (H650_17525): RNA-binding protein Hfq [K03666]
H650_08280: polyphosphate kinase [K00937; EC 2.7.4.1]
pcnB (H650_19510): poly(A) polymerase I [K00970; EC 2.7.7.19]

The pathway described above: RNA degradation - Enterobacter sp. R4-368
KEGG pathway enr03018
Class: Genetic Information Processing > Folding, sorting and degradation

The correct processing, quality control and turnover of cellular RNA molecules are critical to many aspects in the expression of genetic information. In eukaryotes, two major pathways of mRNA decay exist and both pathways are initiated by poly(A) shortening of the mRNA. In the 5' to 3' pathway, this is followed by decapping which then permits the 5' to 3' exonucleolytic degradation of transcripts. In the 3' to 5' pathway, the exosome, a large multisubunit complex, plays a key role. The exosome exists in archaeal cells, too. In bacteria, endoribonuclease E, a key enzyme involved in RNA decay and processing, organizes a protein complex called degradosome. RNase E or R interacts with the phosphate-dependent exoribonuclease polynucleotide phosphorylase, DEAD-box helicases, and additional factors in the RNA-degrading complex.
